Organism: Rattus norvegicus
Category: Metabolite Pathway / Metabolic
Propagated by homology from SMP0020590

## Summary
A triglyceride (TG, triacylglycerol, TAG, or triacylglyceride) is an ester derived from glycerol and three fatty acids. Triglycerides are the main constituents of body fat in humans and other animals, as well as vegetable fat. They are also present in the blood to enable the bidirectional transference of adipose fat and blood glucose from the liver, and are a major component of human skin oils. (Wikipedia) De novo biosynthesis of triglycerides is also known as the phosphatidic acid pathway, and it is mainly associated with the liver and adipose tissue. All membrane-localized enzymes are coloured dark green in the image. First, dihydroxyacetone phosphate (or glycerone phosphate) from glycolysis is used by the cytosolic enzyme glycerol-3-phosphate dehydrogenase [NAD(+)] to synthesize sn-glycerol 3-phosphate. Second, the mitochondrial outer membrane enzyme glycerol-3-phosphate acyltransferase esterifies an acyl-group to the sn-1 position of sn-glycerol 3-phosphate to form 1-acyl-sn-glycerol 3-phosphate (lysophosphatidic acid or LPA). The next three steps are localized to the endoplasmic reticulum membrane. The enzyme 1-acyl-sn-glycerol-3-phosphate acyltransferase converts LPA into phosphatidic acid (1,2-diacyl-sn-glycerol 3-phosphate) by esterifying an acyl-group to the sn-2 position of the glycerol backbone. Next, magnesium-dependent phosphatidate phosphatase catalyzes the conversion of phosphatidic acid into diacylglycerol. Last, the enzyme diacylglycerol O-acyltransferase synthesizes triacylglycerol from diacylglycerol and a fatty acyl-CoA.

## Proteins
Glycerol-3-phosphate dehydrogenase [NAD(+)], cytoplasmic (Gpd1, Q5I0F4)

## Metabolites
Coenzyme A; DG(24:0/20:5(5Z,8Z,11Z,14Z,17Z)/0:0); Dihydroxyacetone phosphate; Eicosapentaenoyl-CoA; Glycerol 3-phosphate; Hydrogen Ion; LysoPA(24:0/0:0); NAD; NADH; Osbondoyl-CoA; PA(24:0/20:5(5Z,8Z,11Z,14Z,17Z)); Phosphate; Tetracosanoyl-CoA  ; TG(24:0/20:5(5Z,8Z,11Z,14Z,17Z)/22:5(4Z,7Z,10Z,13Z,16Z)); Water

## Reactions among these elements
1. Dihydroxyacetone phosphate + NADH => Glycerol 3-phosphate + NAD; catalysed by Glycerol-3-phosphate dehydrogenase [NAD(+)], cytoplasmic
2. Tetracosanoyl-CoA   + Glycerol 3-phosphate => Coenzyme A + LysoPA(24:0/0:0); catalysed by Glycerol-3-phosphate acyltransferase (Gpat2)
3. LysoPA(24:0/0:0) + Eicosapentaenoyl-CoA => Coenzyme A + PA(24:0/20:5(5Z,8Z,11Z,14Z,17Z)); catalysed by 1-Acyl-sn-glycerol-3-phosphate acyltransferase
4. PA(24:0/20:5(5Z,8Z,11Z,14Z,17Z)) + Water => DG(24:0/20:5(5Z,8Z,11Z,14Z,17Z)/0:0) + Phosphate; catalysed by Phosphatidate phosphatase
5. DG(24:0/20:5(5Z,8Z,11Z,14Z,17Z)/0:0) + Osbondoyl-CoA => TG(24:0/20:5(5Z,8Z,11Z,14Z,17Z)/22:5(4Z,7Z,10Z,13Z,16Z)) + Coenzyme A; catalysed by Diacylglycerol O-acyltransferase

## References
PMID 15057822, PMID 22673903

Pathway: De Novo Triacylglycerol Biosynthesis TG(24:0/20:5(5Z,8Z,11Z,14Z,17Z)/22:5(4Z,7Z,10Z,13Z,16Z)) (SMP0170406)